Cardiolipin Biosynthesis CL(18:1(11Z)/18:2(9Z,12Z)/22:5(4Z,7Z,10Z,13Z,16Z)/18:1(9Z)) (SMP0078900, PW079916)

Organism: Bos taurus
Category: Metabolite Pathway / Metabolic
Propagated by homology from SMP0028702

Reactions and transport:
1. NADH + Dihydroxyacetone phosphate + Hydrogen Ion => NAD + Glycerol 3-phosphate; enzyme: Glycerol-3-phosphate dehydrogenase [NAD(+)], cytoplasmic (GPD1)
2. Glycerol 3-phosphate + cis-Vaccenoyl-CoA => Coenzyme A + LPA(18:1(11Z)/0:0); enzyme: Dihydroxyacetone phosphate acyltransferase (GNPAT)
3. Linoleoyl-CoA + LPA(18:1(11Z)/0:0) => Coenzyme A + PA(18:1(11Z)/18:2(9Z,12Z)); enzyme: 1-acyl-sn-glycerol-3-phosphate acyltransferase delta (AGPAT4)
4. Transport: PA(18:1(11Z)/18:2(9Z,12Z)) [Mitochondrial Outer Membrane] => PA(18:1(11Z)/18:2(9Z,12Z)) [Mitochondrial Inner Membrane]
5. PA(18:1(11Z)/18:2(9Z,12Z)) + Cytidine triphosphate => CDP-DG(18:1(11Z)/18:2(9Z,12Z)) + Pyrophosphate; enzyme: Phosphatidate cytidylyltransferase 2 (CDS2); EC 2.7.7.41
6. CDP-DG(18:1(11Z)/18:2(9Z,12Z)) + Glycerol 3-phosphate => Cytidine monophosphate + PGP(18:1(11Z)/18:2(9Z,12Z)); enzyme: CDP-diacylglycerol--glycerol-3-phosphate 3-phosphatidyltransferase, mitochondrial (PGS1); EC 2.7.8.5
7. PGP(18:1(11Z)/18:2(9Z,12Z)) + Water => PG(18:1(11Z)/18:2(9Z,12Z)) + Phosphate; enzyme: Protein tyrosine phosphatase, mitochondrial 1 (PTPMT1)
8. CDP-DG(22:5(4Z,7Z,10Z,13Z,16Z)/18:1(9Z)) + PG(18:1(11Z)/18:2(9Z,12Z)) => Cytidine monophosphate + CL(18:1(11Z)/18:2(9Z,12Z)/22:5(4Z,7Z,10Z,13Z,16Z)/18:1(9Z)); enzyme: CRLS1 protein (CRLS1)

Linked pathways:
Glycolysis via Dihydroxyacetone phosphate

Proteins:
Glycerol-3-phosphate dehydrogenase [NAD(+)], cytoplasmic (GPD1, Q5EA88); Phosphatidate cytidylyltransferase 2 (CDS2, A0JNC1); Dihydroxyacetone phosphate acyltransferase (GNPAT, A4IF87); CDP-diacylglycerol--glycerol-3-phosphate 3-phosphatidyltransferase, mitochondrial (PGS1, Q2KJ28); CRLS1 protein (CRLS1, A5PJS7); Protein tyrosine phosphatase, mitochondrial 1 (PTPMT1, Q2NKZ7); 1-acyl-sn-glycerol-3-phosphate acyltransferase delta (AGPAT4, Q5E9R2)

Metabolites:
CDP-DG(18:1(11Z)/18:2(9Z,12Z)); CDP-DG(22:5(4Z,7Z,10Z,13Z,16Z)/18:1(9Z)); CL(18:1(11Z)/18:2(9Z,12Z)/22:5(4Z,7Z,10Z,13Z,16Z)/18:1(9Z)); Coenzyme A; Cytidine monophosphate; Cytidine triphosphate; Dihydroxyacetone phosphate; Glycerol 3-phosphate; Hydrogen Ion; LPA(18:1(11Z)/0:0); Linoleoyl-CoA; NAD; NADH; PA(18:1(11Z)/18:2(9Z,12Z)); PG(18:1(11Z)/18:2(9Z,12Z)); PGP(18:1(11Z)/18:2(9Z,12Z)); Phosphate; Pyrophosphate; Water; cis-Vaccenoyl-CoA

Summary:
Cardiolipin (CL) is an important component of the inner mitochondrial membrane where it constitutes about 20% of the total lipid composition. It is essential for the optimal function of numerous enzymes that are involved in mitochondrial energy metabolism. (Wikipedia) Cardiolipin biosynthesis occurs mainly in the mitochondria, but there also exists an alternative synthesis route for CDP-diacylglycerol that takes place in the endoplasmic reticulum. This second route may supplement this pathway. All membrane-localized enzymes are coloured dark green in the image. First, dihydroxyacetone phosphate (or glycerone phosphate) from glycolysis is used by the cytosolic enzyme glycerol-3-phosphate dehydrogenase [NAD(+)] to synthesize sn-glycerol 3-phosphate. Second, the mitochondrial outer membrane enzyme glycerol-3-phosphate acyltransferase esterifies an acyl-group to the sn-1 position of sn-glycerol 3-phosphate to form 1-acyl-sn-glycerol 3-phosphate (lysophosphatidic acid or LPA). Third, the enzyme 1-acyl-sn-glycerol-3-phosphate acyltransferase converts LPA into phosphatidic acid (PA or 1,2-diacyl-sn-glycerol 3-phosphate) by esterifying an acyl-group to the sn-2 position of the glycerol backbone. PA is then transferred to the inner mitochondrial membrane to continue cardiolipin synthesis. Fourth, magnesium-dependent phosphatidate cytidylyltransferase catalyzes the conversion of PA into CDP-diacylglycerol. Fifth, CDP-diacylglycerol--glycerol-3-phosphate 3-phosphatidyltransferase synthesizes phosphatidylglycerophosphate (PGP). Sixth, phosphatidylglycerophosphatase and protein-tyrosine phosphatase dephosphorylates PGP to form phosphatidylglycerol (PG). Last, cardiolipin synthase catalyzes the synthesis of cardiolipin by transferring a phosphatidyl group from a second CDP-diacylglycerol to PG. It requires a divalent metal cation cofactor.

References:
PMID 22409430, PMID 16305752, PMID 19393038